A KEGG organism pathway
Organism: Brevundimonas sp. GW460-12-10-14-LB2 (Prokaryotes > Bacteria > Alphaproteobacteria > Brevundimonas)
Genes are placed on KEGG's reference pathway by orthology. The organism may not use every step.

[Interactions and regulation (reference wiring, genes placed by orthology)]
- A4249_10465 [pleC] activates pleD by phosphorylation.
- A4249_10465 [pleC] inhibits A4249_08360 [divK] by dephosphorylation.
- A4249_10465 [pleC] binds A4249_10365 [divJ].
- A4249_08360 [divK] inhibits A4249_15245 [cckA].
- A4249_15245 [cckA] activates A4249_15260 [chpT] by phosphorylation.
- A4249_15260 [chpT] activates A4249_10335 [ctrA] by phosphorylation.
- A4249_15260 [chpT] inhibits A4249_10970 [cpdR] by phosphorylation.
- A4249_10335 [ctrA] induces expression of A4249_08360 [divK], A4249_09895 [ftsQ], A4249_09880 [ftsZ], A4249_09890 [ftsA], A4249_01520 [ftsW], A4249_01525 [murG], A4249_01590 [ccrM], A4249_12040 [flp]/A4249_13550 [flp] and pleD.
- A4249_10365 [divJ] activates A4249_08360 [divK] and pleD by phosphorylation.
- A4249_15375 [dnaA] induces expression of A4249_03765 [dnaB].
- A4249_06465 [lon] inhibits A4249_01590 [ccrM].
- The complex of clpP + A4249_06480 [clpX] inhibits A4249_10335 [ctrA].
- The complex of clpP + A4249_06480 [clpX] inhibits A4249_10970 [cpdR].

[Genes]
- A4249_06465: endopeptidase La [K01338; EC 3.4.21.53]
- clpP (A4249_06495): ATP-dependent Clp protease proteolytic subunit [K01358; EC 3.4.21.92]
- A4249_15375: chromosomal replication initiation protein DnaA [K02313]
- A4249_03765: replicative DNA helicase [K02314; EC 5.6.2.3]
- pleD (A4249_08355): PleD family two-component system response regulator [K02488; EC 2.7.7.65]
- A4249_01525: UDP-N-acetylglucosamine--N-acetylmuramyl-(pentapeptide) pyrophosphoryl-undecaprenol N-acetylglucosamine transferase [K02563; EC 2.4.1.227]
- A4249_12040: fimbrial protein [K02651]
- A4249_13550: hypothetical protein [K02651]
- A4249_09880: cell division protein FtsZ [K03531]
- A4249_06480: ATP-dependent Clp protease ATP-binding subunit ClpX [K03544]
- A4249_01520: cell division protein FtsW [K03588; EC 2.4.99.28]
- A4249_09895: cell division protein FtsQ [K03589]
- A4249_09890: cell division protein FtsA [K03590]
- A4249_10465: PAS domain-containing sensor histidine kinase [K07716; EC 2.7.13.3]
- A4249_10365: two-component sensor histidine kinase [K11357; EC 2.7.13.3]
- A4249_08360: two-component system response regulator [K11443]
- A4249_06245: RIP metalloprotease RseP [K11749; EC 3.4.24.-]
- A4249_01590: modification methylase [K13581; EC 2.1.1.72]
- A4249_10335: DNA-binding response regulator [K13584]
- A4249_15245: hybrid sensor histidine kinase/response regulator [K13587; EC 2.7.13.3]
- A4249_15260: histidine phosphotransferase [K13588]
- A4249_10970: MFS transporter [K13589]
- A4249_04785: response regulator [K13591]

This pathway is Cell cycle - Caulobacter - Brevundimonas sp. GW460-12-10-14-LB2.
KEGG pathway brg04112
Class: Cellular Processes > Cell growth and death
